Lysine degradation in Piscirickettsia salmonis LF-89 = ATCC VR-1361
Subsystem of KBase model GCF_000300295.4, a genome-scale metabolic model of Piscirickettsia salmonis LF-89 = ATCC VR-1361. It holds 3 reactions and 2 genes.
The model file names no subsystems; reactions are grouped by the subsystem or pathway that their identifiers have in BiGG, VMH, KEGG or MetaCyc, so a group may be only a fragment of its pathway.

1. 6-Amino-2-oxohexanoate cyclation
   2-Oxo-6-aminocaproate → H2O + H+ + delta1-Piperideine-2-carboxylate  (cytosol)
   KEGG R04175

2. L-Lysine 2,3-aminomutase, EC 5.4.3.2
   L-Lysine ⇌ L-beta-Lysine  (cytosol)
   Genes: PSLF89_RS19915
   KEGG R00461

3. Butanoyl-CoA:(acceptor) 2,3-oxidoreductase, EC 1.3.1.44, 1.3.8.1
   NADH + H+ + Crotonyl-CoA → NAD + Butyryl-CoA  (cytosol)
   Genes: PSLF89_RS26975
   KEGG R01171

Genes: PSLF89_RS19915, PSLF89_RS26975